A KEGG organism pathway
Organism: Streptomyces sp. 4F (Prokaryotes > Bacteria > Actinomycetota > Streptomyces)
The steps and any description are KEGG's general ones. This genome's genes are matched to them by orthology.

Reactions:
* di-trans,poly-cis-Undecaprenyl diphosphate => di-trans,poly-cis-Undecaprenyl phosphate. di-trans,poly-cis-Undecaprenyl diphosphate + H2O <=> di-trans,poly-cis-Undecaprenyl phosphate + Orthophosphate (R05627, EC 3.6.1.27). Catalysed by undecaprenyl-diphosphatase: ASR50_06290; undecaprenyl-diphosphatase: ASR50_17910.
* UDP-N-acetyl-D-glucosamine + di-trans,poly-cis-Undecaprenyl phosphate => N-Acetyl-alpha-D-glucosaminyl-diphospho-ditrans,octacis-undecaprenol. UDP-N-acetyl-D-glucosamine + di-trans,poly-cis-Undecaprenyl phosphate <=> N-Acetyl-alpha-D-glucosaminyl-diphospho-ditrans,octacis-undecaprenol + UMP (R12859, EC 2.7.8.33). Catalysed by UDP-GlcNAc:undecaprenyl-phosphate/decaprenyl-phosphate GlcNAc-1-phosphate transferase: ASR50_15670, ASR50_24295.
* CDP-glycerol + 4-O-[(2R)-1-Glycerophospho]-N-acetyl-beta-D-mannosaminyl-(1->4)-N-acetyl-alpha-D-glucosaminyl-diphospho-ditrans,octacis-undecaprenol => PolyGroP-WTA. n CDP-glycerol + 4-O-[(2R)-1-Glycerophospho]-N-acetyl-beta-D-mannosaminyl-(1->4)-N-acetyl-alpha-D-glucosaminyl-diphospho-ditrans,octacis-undecaprenol <=> n CMP + PolyGroP-WTA (R12861, EC 2.7.8.12). Catalysed by CDP-glycerol glycerophosphotransferase: ASR50_14475.

This pathway is Teichoic acid biosynthesis - Streptomyces sp. 4F.
KEGG pathway strf00552
Class: Metabolism > Glycan biosynthesis and metabolism

Teichoic acids (TAs) are a class of cell surface glycopolymers found in the cell wall of Gram-positive bacteria. They are anionic polymers consisting of glycerol phosphate (GroP) or ribitol phosphate (RboP) repeat units linked by phosphodiester bonds. There are two types of teichoic acids: wall teichoic acid (WTA), which is attached to peptidoglycan by a disaccharide linkage unit, and lipoteichoic acid (LTA), which is attached to the plasma membrane by the Glc-DAG anchor. The repat units of both WTA and LTA may further be modified by glycosyl residues and/or D-alanine esters, generating structural variations.
